Pyruvate metabolism in Streptococcus sobrinus
Subsystem of 1310.5 (emmamglass/ProbioticsAndWomensHealth), a genome-scale metabolic model of Streptococcus sobrinus. It holds 8 reactions and 17 genes.
The model file names no subsystems; reactions are grouped by the subsystem or pathway that their identifiers have in BiGG, VMH, KEGG or MetaCyc, so a group may be only a fragment of its pathway.
The model names genes by KEGG entries, such as ssob:DK181_07750. These are probably homologs, not this organism's own genes.

1. Acylphosphatase, EC 3.6.1.7
   Acetylphosphate + H2O -> Acetate + Phosphate + H+  (cytosol)
   Genes: ssob:DK181_07750

2. Glyoxalase Ii, EC 3.1.2.6
   (R)-S-Lactoylglutathione + H2O <-> D-Lactate + GSH + H+  (cytosol)
   Genes: ssob:DK181_03495 or pmw:B2K_27045 or vte:BHY08_03500 or cio:CEQ15_14595 or erm:EYR00_07515 or ccb:Clocel_2069

3. (R)-S-Lactoylglutathione methylglyoxal-lyase (isomerizing), EC 4.4.1.5
   (R)-S-Lactoylglutathione <-> 2-Oxopropanal + GSH  (cytosol)
   Genes: bmx:BMS_2638 or ssob:DK181_04985 or ssob:DK181_04720 or ssob:DK181_08435 or bme:BMEI0164

4. 'malic' enzyme, EC 1.1.1.38, 1.1.1.39
   L-Malate + NAD <-> NADH + CO2 + Pyruvate  (cytosol)
   Genes: cac:CA_C1589

5. NTP:pyruvate O2-phosphotransferase, EC 2.7.1.40
   NTP + Pyruvate <-> NDP + Phosphoenolpyruvate + H+  (cytosol)
   Genes: ssob:DK181_04080

6. Phosphoenolpyruvate Carboxylase, EC 4.1.1.31
   H2O + CO2 + Phosphoenolpyruvate <-> Oxaloacetate + Phosphate + H+  (cytosol)
   Genes: ssob:DK181_02915

7. Pyruvate Formate Lyase, EC 2.3.1.54
   CoA + Pyruvate <-> Acetyl-CoA + Formate  (cytosol)
   Genes: ssob:DK181_01885

8. (S)-Lactate:oxygen 2-oxidoreductase(decarboxylating), EC 1.13.12.4
   O2 + L-Lactate -> H2O + CO2 + Acetate  (cytosol)
   Genes: bagr:BA6348_23275

Genes: ssob:DK181_07750, ssob:DK181_03495, pmw:B2K_27045, vte:BHY08_03500, cio:CEQ15_14595, erm:EYR00_07515, ccb:Clocel_2069, bmx:BMS_2638, ssob:DK181_04985, ssob:DK181_04720, ssob:DK181_08435, bme:BMEI0164, cac:CA_C1589, ssob:DK181_02915, ssob:DK181_04080, ssob:DK181_01885, bagr:BA6348_23275